638617.0 (lanl/friendlyNets): Reactions with no subsystem (part 1 of 2)
Organism: Bifidobacterium bohemicum
179 reactions and 151 genes.

1. FACOAL160(ISO) (rxn05250_c0), EC 6.2.1.3
   CoA + fa6 + ATP → AMP + fa6coa + PPi  (cytosol)
   Genes: SCB76301.1 or SCB80552.1

2. DNA replication (rxn13783_c0)
   → DNA replication  (cytosol)
   Genes: (SCB90729.1 and SCC19431.1 and (SCB91398.1 or SCB85087.1) and SCC00172.1 and SCC02181.1 and SCC19359.1 and SCB73630.1 and SCB75950.1 and SCC19341.1 and SCC02154.1 and SCC19417.1 and SCC01582.1 and SCB90769.1 and SCB94172.1) or SCB72785.1

3. biomass (bio1)
   0.00719528 Siroheme + 0.00719528 Calomide + 0.00719528 Mn2+ + 0.0544956 L-Tryptophan + 0.0251172 Phosphatidylglycerol dioctadecanoyl + 0.00309563 Stearoyllipoteichoic acid (n=24), linked, unsubstituted + 0.00719528 Sulfate + 0.00309563 Stearoyllipoteichoic acid (n=24), linked, glucose substituted + 0.0251172 phosphatidylethanolamine dioctadecanoyl + 0.00719528 Heme + 0.00719528 Putrescine + 0.0251172 Stearoylcardiolipin (B. subtilis) + 0.00719528 Spermidine + 0.00309563 Stearoyllipoteichoic acid (n=24), linked, N-acetyl-D-glucosamine + 0.00309563 tcam + 0.00719528 Ca2+ + 0.00719528 GSH + 0.00309563 Stearoyllipoteichoic acid (n=24), linked, D-alanine substituted + 0.00719528 Cu2+ + 0.0116907 dGTP + 0.00719528 S-Adenosyl-L-methionine + 0.409331 Glycine + 0.176189 L-Phenylalanine + RNA transcription + Protein biosynthesis + 0.161028 L-Proline + 0.00719528 Tetrahydrofolate + 0.00719528 FAD + 0.0151845 TTP + 0.0424026 GTP + 0.00309563 glycerol teichoic acid (n=45), linked, unsubstituted + 0.11104 L-Tyrosine + 0.186842 L-Threonine + 0.267561 L-Alanine + 0.0261242 CTP + 0.261005 L-Glutamine + 41.2914 ATP + 0.00719528 NADP + 0.056954 L-Cysteine + 0.00719528 Fe2+ + 0.00719528 BIOT + 0.193398 L-Arginine + 0.34746 L-Leucine + 0.00719528 UDP-N-acetylglucosamine + 0.00719528 CoA + 0.00719528 ACP + 0.148326 L-Aspartate + 0.00719528 TPP + 0.00309563 glycerol teichoic acid (n=45), linked, D-ala substituted + 0.00719528 Mg + 0.00309563 Bactoprenyl diphosphate + 0.00719528 NAD + DNA replication + 0.261005 L-Glutamate + 0.00309563 Peptidoglycan polymer (n subunits) + 0.0151845 dATP + 0.00719528 FMN + 0.00719528 K+ + 0.216753 L-Serine + 0.00719528 Zn2+ + 0.00719528 Menaquinone 8 + 0.307716 L-Valine + 0.148326 L-Asparagine + 41.257 H+ + 0.0819482 L-Histidine + 0.113498 L-Methionine + 0.00719528 Cl- + 0.0116907 dCTP + 0.00719528 Riboflavin + 0.270429 L-Isoleucine + 0.0282247 UTP + 0.00719528 5-Methyltetrahydrofolate + 0.00719528 fe3 + 0.323695 L-Lysine + 0.00719528 10-Formyltetrahydrofolate + 0.00309563 glycerol teichoic acid (n=45), linked, glucose substituted + 0.00719528 Ubiquinone-8 + 0.00719528 Co2+ + 0.00719528 Pyridoxal phosphate + 0.00719528 2-Demethylmenaquinone 8 → 0.00719528 Cobinamide + 0.00719528 Dimethylbenzimidazole + Biomass + 41.2498 Phosphate + 0.00719528 apo-ACP + 41.257 ADP + 0.0123825 Peptidoglycan polymer (n-1 subunits) + 45.354 H2O + 0.184897 PPi  (cytosol)

4. Teichoic acid (glucose substituted) export (rxn10195_c0), EC 3.6.3.40
   Prenol-45n teichoic acid-glucose substituted + Peptidoglycan polymer (n-1 subunits) ⇌ glycerol teichoic acid (n=45), linked, glucose substituted + H+ + Undecaprenylphosphate  (cytosol)
   Genes: SCC05571.1

5. Teichoic acid (unsubstituted) export (rxn10194_c0), EC 3.6.3.40
   Prenol-45n teichoic acid + Peptidoglycan polymer (n-1 subunits) ⇌ glycerol teichoic acid (n=45), linked, unsubstituted + H+ + Undecaprenylphosphate  (cytosol)
   Genes: SCC05571.1

6. Teichoic acid (D-alanine substituted) export (rxn10196_c0), EC 3.6.3.40
   Prenol-45n teichoic acid-alanine substituted + Peptidoglycan polymer (n-1 subunits) ⇌ glycerol teichoic acid (n=45), linked, D-ala substituted + H+ + Undecaprenylphosphate  (cytosol)
   Genes: SCC05571.1

7. Peptidoglycan subunit synthesis (rxn10199_c0)
   Undecaprenyl-diphospho-N-acetylmuramoyl--N-acetylglucosamine-L-ala-D-glu-meso-2-6-diaminopimeloyl-D-ala-D-ala + Peptidoglycan polymer (n-1 subunits) ⇌ Bactoprenyl diphosphate + Peptidoglycan polymer (n subunits)  (cytosol)
   Genes: SCC11035.1 or SCB94360.1

8. aminopeptidase (rxn12637_c0), EC 3.4.13.18
   gly-asp-L + H2O ⇌ Glycine + L-Aspartate  (cytosol)
   Genes: SCB84968.1 or SCB95630.1

9. Gly-Phe aminopeptidase (rxn12846_c0), EC 3.4.11.2
   Gly-Phe + H2O ⇌ L-Phenylalanine + Glycine  (cytosol)
   Genes: SCB84968.1 or SCB95630.1

10. aminopeptidase (rxn12641_c0), EC 3.4.13.18
   H2O + L-alanylglycine ⇌ L-Alanine + Glycine  (cytosol)
   Genes: SCB84968.1 or SCB95630.1

11. Gly-Try aminopeptidase (rxn12847_c0), EC 3.4.11.2
   Gly-Tyr + H2O ⇌ Glycine + L-Tyrosine  (cytosol)
   Genes: SCB84968.1 or SCB95630.1

12. aminopeptidase (rxn12646_c0), EC 3.4.13.18
   Gly-Gln + H2O ⇌ Glycine + L-Glutamine  (cytosol)
   Genes: SCB84968.1 or SCB95630.1

13. Gly-Cys aminopeptidase (rxn12844_c0), EC 3.4.11.2
   Gly-Cys + H2O ⇌ L-Cysteine + Glycine  (cytosol)
   Genes: SCB84968.1 or SCB95630.1

14. methionyl aminopeptidase (rxn12634_c0)
   gly-glu-L + H2O ⇌ L-Glutamate + Glycine  (cytosol)
   Genes: SCB84968.1 or SCB95630.1

15. 10-Formyltetrahydrofolate:L-glutamate ligase (ADP-forming) (rxn01210_c0), EC 6.3.2.12, 6.3.2.17
   10-Formyltetrahydrofolate + ATP + L-Glutamate → 10-Formyl-THF-L-glutamate + ADP + Phosphate + H+  (cytosol)
   Genes: SCC01557.1 and SCC01557.1

16. methionyl aminopeptidase (rxn12640_c0)
   H2O + ala-L-glu-L ⇌ L-Glutamate + L-Alanine  (cytosol)
   Genes: SCB84968.1 or SCB95630.1

17. methionyl aminopeptidase (rxn12644_c0)
   H2O + ala-L-Thr-L ⇌ L-Threonine + L-Alanine  (cytosol)
   Genes: SCB84968.1 or SCB95630.1

18. aminopeptidase (rxn12639_c0), EC 3.4.13.18
   Ala-Gln + H2O ⇌ L-Alanine + L-Glutamine  (cytosol)
   Genes: SCB84968.1 or SCB95630.1

19. aminopeptidase (rxn12633_c0), EC 3.4.13.18
   H2O + ala-L-asp-L ⇌ L-Alanine + L-Aspartate  (cytosol)
   Genes: SCB84968.1 or SCB95630.1

20. aminopeptidase (rxn12642_c0), EC 3.4.13.18
   Ala-His + H2O ⇌ L-Histidine + L-Alanine  (cytosol)
   Genes: SCB84968.1 or SCB95630.1

21. methionyl aminopeptidase (rxn12636_c0)
   met-L-ala-L + H2O + H+ ⇌ L-Alanine + L-Methionine  (cytosol)
   Genes: SCB84968.1 or SCB95630.1

22. aminopeptidase (rxn12635_c0), EC 3.4.13.18
   H2O + Gly-Met ⇌ Glycine + L-Methionine  (cytosol)
   Genes: SCB84968.1 or SCB95630.1

23. Gly-Leu aminopeptidase (rxn12845_c0), EC 3.4.11.2
   Gly-Leu + H2O ⇌ Glycine + L-Leucine  (cytosol)
   Genes: SCB84968.1 or SCB95630.1

24. methionyl aminopeptidase (rxn12645_c0)
   H2O + gly-asn-L ⇌ Glycine + L-Asparagine  (cytosol)
   Genes: SCB84968.1 or SCB95630.1

25. O-Succinylbenzoyl-CoA 1,4-dihydroxy-2-naphthoate-lyase (rxn02898_c0), EC 4.1.3.36
   Succinylbenzoyl-CoA → CoA + 1-4-Dihydroxy-2-naphthoate  (cytosol)
   Genes: SCC14376.1

26. Lysophospholipase L1 (2-acylglycerophosphoethanolamine, n-C16:1) (periplasm) (rxn08807_c0), EC 3.1.1.5
   1-Acyl-sn-glycero-3-phosphoethanolamine hexadec-9-enoyl + H2O ⇌ Glycerophosphoethanolamine + hexadecenoate + H+  (cytosol)
   Genes: SCC13107.1

27. Lysophospholipase L2 (2-acylglycerophosphoethanolamine, n-C12:0) (rxn08838_c0), EC 3.1.1.5
   2-Acyl-sn-glycero-3-phosphoethanolamine dodecanoyl + H2O ⇌ H+ + Glycerophosphoethanolamine + ddca  (cytosol)
   Genes: SCC13107.1

28. Lysophospholipase L1 (2-acylglycerophosphoethanolamine, n-C18:1) (periplasm) (rxn08809_c0), EC 3.1.1.5
   L-2-Lysophosphatidylethanolamine + H2O ⇌ H+ + Glycerophosphoethanolamine + octadecenoate  (cytosol)
   Genes: SCC13107.1

29. Lysophospholipase L2 (2-acylglycerophosphoethanolamine, n-C16:0) (rxn08841_c0), EC 3.1.1.5
   2-Acyl-sn-glycero-3-phosphoethanolamine (n-C16:0) + H2O ⇌ Palmitate + H+ + Glycerophosphoethanolamine  (cytosol)
   Genes: SCC13107.1

30. Lysophospholipase L1 (2-acylglycerophosphotidate, n-C16:0) (periplasm) (rxn08799_c0), EC 3.1.1.5
   1-hexadecanoyl-sn-glycerol 3-phosphate + H2O ⇌ 2 H+ + Glycerol-3-phosphate + Palmitate  (cytosol)
   Genes: SCC13107.1

31. isopentadecanoyl-CDPdiacylglycerol:sn-glycerol-3-phosphate 3-phosphatidyltransferase (rxn10262_c0), EC 2.7.8.5
   Glycerol-3-phosphate + CDP-1,2-diisopentadecanoylglycerol ⇌ Diisopentadecanoylphosphatidylglycerophosphate + CMP  (cytosol)
   Genes: SCB71742.1

32. Lysophospholipase L2 (2-acylglycerophosphotidate, n-C12:0) (rxn08817_c0), EC 3.1.1.5
   2-dodecanoyl-sn-glycerol 3-phosphate + H2O ⇌ ddca + 2 H+ + Glycerol-3-phosphate  (cytosol)
   Genes: SCC13107.1

33. Lysophospholipase L1 (2-acylglycerophosphotidate, n-C12:0) (periplasm) (rxn08796_c0), EC 3.1.1.5
   1-dodecanoyl-sn-glycerol 3-phosphate + H2O ⇌ H+ + Glycerol-3-phosphate + ddca  (cytosol)
   Genes: SCC13107.1

34. Lysophospholipase L2 (2-acylglycerophosphotidate, n-C18:1) (rxn08823_c0), EC 3.1.1.5
   2-octadec-11-enoyl-sn-glycerol 3-phosphate + H2O ⇌ octadecenoate + 2 H+ + Glycerol-3-phosphate  (cytosol)
   Genes: SCC13107.1

35. Lysophospholipase L1 (2-acylglycerophosphotidate, n-C18:1) (periplasm) (rxn08802_c0), EC 3.1.1.5
   1-octadec-11-enoyl-sn-glycerol 3-phosphate + H2O ⇌ 2 H+ + Glycerol-3-phosphate + octadecenoate  (cytosol)
   Genes: SCC13107.1

36. anteisopentadecanoyl-CDPdiacylglycerol:sn-glycerol-3-phosphate 3-phosphatidyltransferase (rxn10263_c0), EC 2.7.8.5
   CDP-1,2-dianteisopentadecanoylglycerol + Glycerol-3-phosphate ⇌ Dianteisopentadecanoylphosphatidylglycerophosphate + CMP  (cytosol)
   Genes: SCB71742.1

37. Phosphatidylglycerol synthase (n-C16:0) (rxn09111_c0), EC 2.7.8.5
   CDP-1,2-dihexadecanoylglycerol + Glycerol-3-phosphate ⇌ Phosphatidylglycerophosphate dihexadecanoyl + CMP  (cytosol)
   Genes: SCB71742.1

38. Phosphatidylglycerol synthase (n-C18:1) (rxn09114_c0), EC 2.7.8.5
   CDP-1,2-dioctadec-11-enoylglycerol + Glycerol-3-phosphate ⇌ Phosphatidylglycerophosphate dioctadec-11-enoyl + CMP  (cytosol)
   Genes: SCB71742.1

39. Lysophospholipase L2 (2-acylglycerophosphotidate, n-C18:0) (rxn08822_c0), EC 3.1.1.5
   2-octadecanoyl-sn-glycerol 3-phosphate + H2O ⇌ ocdca + 2 H+ + Glycerol-3-phosphate  (cytosol)
   Genes: SCC13107.1

40. Lysophospholipase L1 (2-acylglycerophosphotidate, n-C18:0) (periplasm) (rxn08801_c0), EC 3.1.1.5
   1-octadecanoyl-sn-glycerol 3-phosphate + H2O ⇌ H+ + Glycerol-3-phosphate + ocdca  (cytosol)
   Genes: SCC13107.1

41. isohexadecanoyl-CDPdiacylglycerol:sn-glycerol-3-phosphate 3-phosphatidyltransferase (rxn10264_c0), EC 2.7.8.5
   Glycerol-3-phosphate + CDP-1,2-diisohexadecanoylglycerol ⇌ Diisohexadecanoylphosphatidylglycerophosphate + CMP  (cytosol)
   Genes: SCB71742.1

42. Lysophospholipase L2 (2-acylglycerophosphotidate, n-C16:1) (rxn08821_c0), EC 3.1.1.5
   2-hexadec-9-enoyl-sn-glycerol 3-phosphate + H2O ⇌ 2 H+ + Glycerol-3-phosphate + hexadecenoate  (cytosol)
   Genes: SCC13107.1

43. Phosphatidylglycerol synthase (n-C18:0) (rxn09113_c0), EC 2.7.8.5
   Glycerol-3-phosphate + CDP-1,2-dioctadecanoylglycerol ⇌ Phosphatidylglycerophosphate dioctadecanoyl + CMP  (cytosol)
   Genes: SCB71742.1

44. phosphatidylglycerol phosphate phosphatase (n-C18:0) (rxn09106_c0), EC 3.1.3.27
   H2O + Phosphatidylglycerophosphate dioctadecanoyl → Phosphate + H+ + Phosphatidylglycerol dioctadecanoyl  (cytosol)

45. stearoyl-cardiolipin synthase (rxn10336_c0)
   2 Phosphatidylglycerol dioctadecanoyl → Glycerol + Stearoylcardiolipin (B. subtilis)  (cytosol)

46. Lysophospholipase L2 (2-acylglycerophosphotidate, n-C16:0) (rxn08820_c0), EC 3.1.1.5
   2-hexadecanoyl-sn-glycerol 3-phosphate + H2O ⇌ 2 H+ + Glycerol-3-phosphate + Palmitate  (cytosol)
   Genes: SCC13107.1

47. Phosphatidylglycerol synthase (n-C14:1) (rxn09110_c0), EC 2.7.8.5
   Glycerol-3-phosphate + CDP-1,2-ditetradec-7-enoylglycerol ⇌ Phosphatidylglycerophosphate ditetradec-7-enoyl + CMP  (cytosol)
   Genes: SCB71742.1

48. Lysophospholipase L2 (2-acylglycerophosphotidate, n-C14:0) (rxn08818_c0), EC 3.1.1.5
   2-tetradecanoyl-sn-glycerol 3-phosphate + H2O ⇌ 2 H+ + Glycerol-3-phosphate + Myristic acid  (cytosol)
   Genes: SCC13107.1

49. Glycerophosphodiester phosphodiesterase (Glycerophosphoserine) (rxn08668_c0), EC 3.1.4.46
   Glycerophosphoserine + H2O ⇌ L-Serine + H+ + Glycerol-3-phosphate  (cytosol)
   Genes: SCB83427.1

50. Phosphatidylserine syntase (n-C18:0) (rxn09210_c0), EC 2.7.8.8
   L-Serine + CDP-1,2-dioctadecanoylglycerol → CMP + 2 H+ + phosphatidylserine dioctadecanoyl  (cytosol)

51. Phosphatidylserine decarboxylase (n-C18:0) (rxn09202_c0), EC 4.1.1.65
   phosphatidylserine dioctadecanoyl + 2 H+ → CO2 + phosphatidylethanolamine dioctadecanoyl  (cytosol)

52. anteisoheptadecanoyl-CDPdiacylglycerol:sn-glycerol-3-phosphate 3-phosphatidyltransferase (rxn10260_c0), EC 2.7.8.5
   Glycerol-3-phosphate + CDP-1,2-dianteisoheptadecanoylglycerol ⇌ Dianteisoheptadecanoylphosphatidylglycerophosphate + CMP  (cytosol)
   Genes: SCB71742.1

53. Phosphatidylglycerol synthase (n-C14:0) (rxn09109_c0), EC 2.7.8.5
   CDP-1,2-ditetradecanoylglycerol + Glycerol-3-phosphate ⇌ Phosphatidylglycerophosphate ditetradecanoyl + CMP  (cytosol)
   Genes: SCB71742.1

54. isoheptadecanoyl-CDPdiacylglycerol:sn-glycerol-3-phosphate 3-phosphatidyltransferase (rxn10259_c0), EC 2.7.8.5
   CDP-1,2-diisoheptadecanoylglycerol + Glycerol-3-phosphate ⇌ Diisoheptadecanoylphosphatidylglycerophosphate + CMP  (cytosol)
   Genes: SCB71742.1

55. Lysophospholipase L1 (2-acylglycerophosphotidate, n-C16:1) (periplasm) (rxn08800_c0), EC 3.1.1.5
   1-hexadec-9-enoyl-sn-glycerol 3-phosphate + H2O ⇌ 2 H+ + Glycerol-3-phosphate + hexadecenoate  (cytosol)
   Genes: SCC13107.1

56. isotetradecanoyl-CDPdiacylglycerol:sn-glycerol-3-phosphate 3-phosphatidyltransferase (rxn10261_c0), EC 2.7.8.5
   Glycerol-3-phosphate + CDP-1,2-diisotetradecanoylglycerol ⇌ Diisotetradecanoylphosphatidylglycerophosphate + CMP  (cytosol)
   Genes: SCB71742.1

57. Lysophospholipase L1 (2-acylglycerophosphotidate, n-C14:0) (periplasm) (rxn08797_c0), EC 3.1.1.5
   H2O + 1-tetradecanoyl-sn-glycerol 3-phosphate ⇌ H+ + Glycerol-3-phosphate + Myristic acid  (cytosol)
   Genes: SCC13107.1

58. Phosphatidylglycerol synthase (n-C12:0) (rxn09108_c0), EC 2.7.8.5
   Glycerol-3-phosphate + CDP-1,2-didodecanoylglycerol ⇌ Phosphatidylglycerophosphate didodecanoyl + CMP  (cytosol)
   Genes: SCB71742.1

59. Phosphatidylglycerol synthase (n-C16:1) (rxn09112_c0), EC 2.7.8.5
   Glycerol-3-phosphate + CDP-1,2-dihexadec-9-enoylglycerol ⇌ Phosphatidylglycerophosphate dihexadec-9-enoyl + CMP  (cytosol)
   Genes: SCB71742.1

60. Lysophospholipase L2 (2-acylglycerophosphoethanolamine, n-C14:0) (rxn08839_c0), EC 3.1.1.5
   2-Acyl-sn-glycero-3-phosphoethanolamine tetradecanoyl + H2O ⇌ Myristic acid + H+ + Glycerophosphoethanolamine  (cytosol)
   Genes: SCC13107.1

61. Lysophospholipase L2 (2-acylglycerophosphoethanolamine, n-C18:1) (rxn08844_c0), EC 3.1.1.5
   2-Acyl-sn-glycero-3-phosphoethanolamine octadec-11-enoyl + H2O ⇌ H+ + Glycerophosphoethanolamine + octadecenoate  (cytosol)
   Genes: SCC13107.1

62. Lysophospholipase L2 (2-acylglycerophosphoethanolamine, n-C18:0) (rxn08843_c0), EC 3.1.1.5
   2-Acyl-sn-glycero-3-phosphoethanolamine (n-C18:0) + H2O ⇌ H+ + Glycerophosphoethanolamine + ocdca  (cytosol)
   Genes: SCC13107.1

63. Lysophospholipase L1 (2-acylglycerophosphoethanolamine, n-C14:0) (periplasm) (rxn08804_c0), EC 3.1.1.5
   1-Acyl-sn-glycero-3-phosphoethanolamine tetradecanoyl + H2O ⇌ H+ + Glycerophosphoethanolamine + Myristic acid  (cytosol)
   Genes: SCC13107.1

64. Lysophospholipase L1 (2-acylglycerophosphoethanolamine, n-C12:0) (periplasm) (rxn08803_c0), EC 3.1.1.5
   1-Acyl-sn-glycero-3-phosphoethanolamine dodecanoyl + H2O ⇌ H+ + Glycerophosphoethanolamine + ddca  (cytosol)
   Genes: SCC13107.1

65. Lysophospholipase L1 (2-acylglycerophosphoethanolamine, n-C16:0) (periplasm) (rxn08806_c0), EC 3.1.1.5
   1-Acyl-sn-glycero-3-phosphoethanolamine hexadecanoyl + H2O ⇌ H+ + Palmitate + Glycerophosphoethanolamine  (cytosol)
   Genes: SCC13107.1

66. Lysophospholipase L1 (2-acylglycerophosphoglycerol, n-C16:0) (periplasm) (rxn08813_c0), EC 3.1.1.5
   1-Acyl-sn-glycero-3-phosphoglycerol hexadecanoyl + H2O ⇌ H+ + Palmitate + Glycerophosphoglycerol  (cytosol)
   Genes: SCC13107.1

67. Lysophospholipase L2 (2-acylglycerophosphoglycerol, n-C16:0) (rxn08848_c0), EC 3.1.1.5
   2-Acyl-sn-glycero-3-phosphoglycerol hexadecanoyl + H2O ⇌ H+ + Palmitate + Glycerophosphoglycerol  (cytosol)
   Genes: SCC13107.1

68. Glycerophosphodiester phosphodiesterase (Glycerophosphoglycerol) (rxn08669_c0), EC 3.1.4.46
   Glycerophosphoglycerol + H2O → Glycerol + H+ + Glycerol-3-phosphate  (cytosol)
   Genes: SCB83427.1

69. Lysophospholipase L1 (2-acylglycerophosphoglycerol, n-C16:1) (periplasm) (rxn08814_c0), EC 3.1.1.5
   1-Acyl-sn-glycero-3-phosphoglycerol hexadec-9-enoyl + H2O ⇌ H+ + Glycerophosphoglycerol + hexadecenoate  (cytosol)
   Genes: SCC13107.1

70. Lysophospholipase L2 (2-acylglycerophosphoglycerol, n-C12:0) (rxn08845_c0), EC 3.1.1.5
   2-Acyl-sn-glycero-3-phosphoglycerol dodecanoyl + H2O ⇌ H+ + ddca + Glycerophosphoglycerol  (cytosol)
   Genes: SCC13107.1

71. Lysophospholipase L1 (2-acylglycerophosphoglycerol, n-C12:0) (periplasm) (rxn08810_c0), EC 3.1.1.5
   1-Acyl-sn-glycero-3-phosphoglycerol dodecanoyl + H2O ⇌ H+ + ddca + Glycerophosphoglycerol  (cytosol)
   Genes: SCC13107.1

72. Lysophospholipase L1 (2-acylglycerophosphoglycerol, n-C18:0) (periplasm) (rxn08815_c0), EC 3.1.1.5
   1-Acyl-sn-glycero-3-phosphoglycerol octadecanoyl + H2O ⇌ H+ + ocdca + Glycerophosphoglycerol  (cytosol)
   Genes: SCC13107.1

73. Lysophospholipase L2 (2-acylglycerophosphoglycerol, n-C18:0) (rxn08850_c0), EC 3.1.1.5
   2-Acyl-sn-glycero-3-phosphoglycerol octadecanoyl + H2O ⇌ H+ + ocdca + Glycerophosphoglycerol  (cytosol)
   Genes: SCC13107.1

74. Lysophospholipase L1 (2-acylglycerophosphoglycerol, n-C14:1) (periplasm) (rxn08812_c0), EC 3.1.1.5
   1-Acyl-sn-glycero-3-phosphoglycerol tetradec-7-enoyl + H2O ⇌ H+ + Glycerophosphoglycerol + tetradecenoate  (cytosol)
   Genes: SCC13107.1

75. Lysophospholipase L2 (2-acylglycerophosphoglycerol, n-C14:0) (rxn08846_c0), EC 3.1.1.5
   2-Acyl-sn-glycero-3-phosphoglycerol tetradecanoyl + H2O ⇌ H+ + Glycerophosphoglycerol + Myristic acid  (cytosol)
   Genes: SCC13107.1

76. Lysophospholipase L2 (2-acylglycerophosphoglycerol, n-C18:1) (rxn08851_c0), EC 3.1.1.5
   2-Acyl-sn-glycero-3-phosphoglycerol octadec-11-enoyl + H2O ⇌ H+ + Glycerophosphoglycerol + octadecenoate  (cytosol)
   Genes: SCC13107.1

77. Lysophospholipase L1 (2-acylglycerophosphoglycerol, n-C14:0) (periplasm) (rxn08811_c0), EC 3.1.1.5
   1-Acyl-sn-glycero-3-phosphoglycerol tetradecanoyl + H2O ⇌ H+ + Glycerophosphoglycerol + Myristic acid  (cytosol)
   Genes: SCC13107.1

78. Lysophospholipase L1 (2-acylglycerophosphoglycerol, n-C18:1) (periplasm) (rxn08816_c0), EC 3.1.1.5
   1-Acyl-sn-glycero-3-phosphoglycerol octadec-11-enoyl + H2O ⇌ H+ + Glycerophosphoglycerol + octadecenoate  (cytosol)
   Genes: SCC13107.1

79. Lysophospholipase L2 (2-acylglycerophosphoglycerol, n-C16:1) (rxn08849_c0), EC 3.1.1.5
   2-Acyl-sn-glycero-3-phosphoglycerol hexadec-9-enoyl + H2O ⇌ H+ + Glycerophosphoglycerol + hexadecenoate  (cytosol)
   Genes: SCC13107.1

80. fatty-acid--CoA ligase (hexadecenoate), peroxisomal (rxn09450_c0)
   ATP + CoA + hexadecenoate → Hexadecenoyl-CoA + PPi + AMP  (cytosol)
   Genes: SCB76301.1 or SCB80552.1

81. Lysophospholipase L2 (2-acylglycerophosphoethanolamine, n-C16:1) (rxn08842_c0), EC 3.1.1.5
   2-Acyl-sn-glycero-3-phosphoethanolamine hexadec-9-enoyl + H2O ⇌ H+ + Glycerophosphoethanolamine + hexadecenoate  (cytosol)
   Genes: SCC13107.1

82. Lysophospholipase L1 (2-acylglycerophosphoethanolamine, n-C14:1) (periplasm) (rxn08805_c0), EC 3.1.1.5
   1-Acyl-sn-glycero-3-phosphoethanolamine tetradec-7-enoyl + H2O ⇌ H+ + Glycerophosphoethanolamine + tetradecenoate  (cytosol)
   Genes: SCC13107.1